# Cardiolipin Biosynthesis CL(i-15:0/i-15:0/i-16:0/22:0) (PW539778)

Organism: Mus musculus
Category: Metabolic
Propagated by homology from PW451724

## Summary
Cardiolipin (CL) is an important component of the inner mitochondrial membrane where it constitutes about 20% of the total lipid composition. It is essential for the optimal function of numerous enzymes that are involved in mitochondrial energy metabolism (Wikipedia). Cardiolipin biosynthesis occurs mainly in the mitochondria, but there also exists an alternative synthesis route for CDP-diacylglycerol that takes place in the endoplasmic reticulum. This second route may supplement this pathway. All membrane-localized enzymes are coloured dark green in the image. First, dihydroxyacetone phosphate (or glycerone phosphate) from glycolysis is used by the cytosolic enzyme glycerol-3-phosphate dehydrogenase [NAD(+)] to synthesize sn-glycerol 3-phosphate. Second, the mitochondrial outer membrane enzyme glycerol-3-phosphate acyltransferase esterifies an acyl-group to the sn-1 position of sn-glycerol 3-phosphate to form 1-acyl-sn-glycerol 3-phosphate (lysophosphatidic acid or LPA). Third, the enzyme 1-acyl-sn-glycerol-3-phosphate acyltransferase converts LPA into phosphatidic acid (PA or 1,2-diacyl-sn-glycerol 3-phosphate) by esterifying an acyl-group to the sn-2 position of the glycerol backbone. PA is then transferred to the inner mitochondrial membrane to continue cardiolipin synthesis. Fourth, magnesium-dependent phosphatidate cytidylyltransferase catalyzes the conversion of PA into CDP-diacylglycerol. Fifth, CDP-diacylglycerol--glycerol-3-phosphate 3-phosphatidyltransferase synthesizes phosphatidylglycerophosphate (PGP). Sixth, phosphatidylglycerophosphatase and protein-tyrosine phosphatase dephosphorylates PGP to form phosphatidylglycerol (PG). Last, cardiolipin synthase catalyzes the synthesis of cardiolipin by transferring a phosphatidyl group from a second CDP-diacylglycerol to PG. It requires a divalent metal cation cofactor.

## Reactions among these elements
1. Dihydroxyacetone phosphate + NADH => Glycerol 3-phosphate + NAD; enzyme: Glycerol-3-phosphate dehydrogenase [NAD(+)], cytoplasmic (Gpd1)
2. Isopentadecanoyl-CoA + Glycerol 3-phosphate => Coenzyme A + LysoPA(i-15:0/0:0); enzyme: Glycerol-3-phosphate acyltransferase

## Proteins
Glycerol-3-phosphate dehydrogenase [NAD(+)], cytoplasmic (Gpd1, P13707); Glycerol-3-phosphate dehydrogenase [NAD(+)], cytoplasmic (Gpd1, Q5DTS5); 1-Acyl-sn-glycerol-3-phosphate acyltransferase epsilon (Agpat5, Q9D1E8); 1-acyl-sn-glycerol-3-phosphate acyltransferase epsilon (Agpat5, Q8CGN6); Phosphatidate cytidylyltransferase 2 (Cds2, Q99L43); Phosphatidate cytidylyltransferase 2 (Cds2, Q6NSU1); CDP-diacylglycerol--glycerol-3-phosphate 3-phosphatidyltransferase, mitochondrial (Pgs1, Q8BHF7); CDP-diacylglycerol--glycerol-3-phosphate 3-phosphatidyltransferase, mitochondrial (Pgs1, Q8R4R7); Phosphatidylglycerophosphatase and protein-tyrosine phosphatase 1 (Ptpmt1, Q66GT5); Phosphatidylglycerophosphatase and protein-tyrosine phosphatase 1 (Ptpmt1, Q9D622); Glycerol-3-phosphate acyltransferase; Cardiolipin synthase

## Genes in the diagram
Gpam, Crls1

## Metabolites
CDP-DG(i-15:0/i-15:0); Coenzyme A; Cytidine monophosphate; Cytidine triphosphate; Dihydroxyacetone phosphate; Glycerol 3-phosphate; Hydrogen Ion; Isopentadecanoyl-CoA; LysoPA(i-15:0/0:0); NAD; NADH; PA(i-15:0/i-15:0); PG(16:0/16:0); Phosphate; Pyrophosphate; Water